One subsystem of Mus musculus (SchroederLabWSU/ecMMU1868-TPS), a genome-scale metabolic model of Mus musculus: 33 reactions and 6 genes.

1. Heparan sulfate proteoglycan protease, lysosome (endosome)
   Water + Heparan Sulfate Proteoglycan → Protein-Linked Serine Residue (Glycosaminoglycan Attachment Site) + Heparan Sulfate, Free Chain  (lysosome)

2. N-acetylglucosamine-6-sulfatase, lysosomal
   Water + Heparan Sulfate, Free Chain → Proton + Heparan Sulfate, Degradation Product 1 + Sulfate  (lysosome)
   Genes: Gns

3. Heparan-N-sulfatase, lysosomal
   Water + Heparan Sulfate, Degradation Product 1 → Proton + Heparan Sulfate, Degradation Product 2 + Sulfate  (lysosome)
   Genes: Sgsh

4. Heparan-glucosaminide N-acetyltransferase, lysosomal
   Acetyl Coenzyme A [cytoplasm] + Heparan Sulfate, Degradation Product 2 [lysosome] → Coenzyme A [cytoplasm] + Proton [lysosome] + Heparan Sulfate, Degradation Product 3 [lysosome]

5. Alpha-N-acetylglucosaminidase, lysosomal
   Water + Heparan Sulfate, Degradation Product 3 → N-Acetyl-D-Glucosamine + Heparan Sulfate, Degradation Product 4  (lysosome)
   Genes: Naglu

6. Alpha-L-iduronidase, lysosomal
   Water + Heparan Sulfate, Degradation Product 4 → Heparan Sulfate, Degradation Product 5 + L-Iduronate  (lysosome)
   Genes: Idua

7. N-acetylglucosamine-6-sulfatase, lysosomal
   Water + Heparan Sulfate, Degradation Product 5 → Proton + Heparan Sulfate, Degradation Product 6 + Sulfate  (lysosome)
   Genes: Gns

8. Heparan-N-sulfatase, lysosomal
   Water + Heparan Sulfate, Degradation Product 6 → Proton + Heparan Sulfate, Degradation Product 7 + Sulfate  (lysosome)
   Genes: Sgsh

9. Heparan-glucosaminide N-acetyltransferase, lysosomal
   Acetyl Coenzyme A [cytoplasm] + Heparan Sulfate, Degradation Product 7 [lysosome] → Coenzyme A [cytoplasm] + Proton [lysosome] + Heparan Sulfate, Degradation Product 8 [lysosome]

10. Alpha-N-acetylglucosaminidase, lysosomal
   Water + Heparan Sulfate, Degradation Product 8 → N-Acetyl-D-Glucosamine + Heparan Sulfate, Degradation Product 9  (lysosome)
   Genes: Naglu

11. Beta-glucuronidase, lysosomal
   Water + Heparan Sulfate, Degradation Product 9 → D-Glucuronate + Heparan Sulfate, Degradation Product 10  (lysosome)
   Genes: Gusb

12. N-acetylglucosamine-3-sulfatase, lysosomal
   Water + Heparan Sulfate, Degradation Product 10 → Proton + Heparan Sulfate, Degradation Product 11 + Sulfate  (lysosome)

13. N-acetylglucosamine-3-sulfatase, lysosomal (reversible)
   Proton + Heparan Sulfate, Degradation Product 11 + Sulfate → Water + Heparan Sulfate, Degradation Product 10  (lysosome)

14. N-acetylglucosamine-6-sulfatase, lysosomal
   Water + Heparan Sulfate, Degradation Product 11 → Proton + Heparan Sulfate, Degradation Product 12 + Sulfate  (lysosome)
   Genes: Gns

15. Heparan-N-sulfatase, lysosomal
   Water + Heparan Sulfate, Degradation Product 12 → Proton + Heparan Sulfate, Degradation Product 13 + Sulfate  (lysosome)
   Genes: Sgsh

16. Heparan-glucosaminide N-acetyltransferase, lysosomal
   Acetyl Coenzyme A [cytoplasm] + Heparan Sulfate, Degradation Product 13 [lysosome] → Coenzyme A [cytoplasm] + Proton [lysosome] + Heparan Sulfate, Degradation Product 14 [lysosome]

17. Alpha-N-acetylglucosaminidase, lysosomal
   Water + Heparan Sulfate, Degradation Product 14 → N-Acetyl-D-Glucosamine + Heparan Sulfate, Degradation Product 15  (lysosome)
   Genes: Naglu

18. Iduronate-2-sulfatase, lysosomal
   Water + Heparan Sulfate, Degradation Product 15 → Proton + Heparan Sulfate, Degradation Product 16 + Sulfate  (lysosome)
   Genes: Ids

19. Alpha-L-iduronidase, lysosomal
   Water + Heparan Sulfate, Degradation Product 16 → Heparan Sulfate, Degradation Product 17 + L-Iduronate  (lysosome)
   Genes: Idua

20. N-acetylglucosamine-3-sulfatase, lysosomal
   Water + Heparan Sulfate, Degradation Product 17 → Proton + Heparan Sulfate, Degradation Product 18 + Sulfate  (lysosome)

21. Heparan-N-sulfatase, lysosomal
   Water + Heparan Sulfate, Degradation Product 18 → Proton + Heparan Sulfate, Degradation Product 19 + Sulfate  (lysosome)
   Genes: Sgsh

22. Heparan-glucosaminide N-acetyltransferase, lysosomal
   Acetyl Coenzyme A [cytoplasm] + Heparan Sulfate, Degradation Product 19 [lysosome] → Coenzyme A [cytoplasm] + Proton [lysosome] + Heparan Sulfate, Degradation Product 20 [lysosome]

23. Alpha-N-acetylglucosaminidase, lysosomal
   Water + Heparan Sulfate, Degradation Product 20 → N-Acetyl-D-Glucosamine + Idoa2S-Beta-1,4-GlcNac(3S)-Alpha-1,4-Glca-Beta-1,3-Gal-Beta-1,3-Gal-Beta-1,4-Xylose  (lysosome)
   Genes: Naglu

24. Iduronate-2-sulfatase, lysosomal
   Water + Idoa2S-Beta-1,4-GlcNac(3S)-Alpha-1,4-Glca-Beta-1,3-Gal-Beta-1,3-Gal-Beta-1,4-Xylose → Proton + Idoa-Beta-1,4-GlcNac(3S)-Alpha-1,4-Glca-Beta-1,3-Gal-Beta-1,3-Gal-Beta-1,4-Xylose + Sulfate  (lysosome)
   Genes: Ids

25. Alpha-L-iduronidase, lysosomal
   Water + Idoa-Beta-1,4-GlcNac(3S)-Alpha-1,4-Glca-Beta-1,3-Gal-Beta-1,3-Gal-Beta-1,4-Xylose → GlcNac(3S)-Alpha-1,4-Glca-Beta-1,3-Gal-Beta-1,3-Gal-Beta-1,4-Xylose + L-Iduronate  (lysosome)
   Genes: Idua

26. N-acetylglucosamine-3-sulfatase, lysosomal
   Water + GlcNac(3S)-Alpha-1,4-Glca-Beta-1,3-Gal-Beta-1,3-Gal-Beta-1,4-Xylose → Proton + GlcNac-Glca-(Gal)2-Xyl + Sulfate  (lysosome)

27. Alpha-N-acetylglucosaminidase, lysosomal
   Water + GlcNac-Glca-(Gal)2-Xyl → N-Acetyl-D-Glucosamine + Glca-Beta-1,3-Gal-Beta-1,3-Gal-Beta-1,4-Xylose  (lysosome)
   Genes: Naglu

28. Degradation of proteoglycan linkage region, lysosomal
   3 Water + Glca-Beta-1,3-Gal-Beta-1,3-Gal-Beta-1,4-Xylose → 2 D-Galactose + D-Glucuronate + Aldehydo-D-Xylose  (lysosome)

29. N-acetylglucosamine-3-sulfatase, lysosomal (reversible)
   Proton + GlcNac-Glca-(Gal)2-Xyl + Sulfate → Water + GlcNac(3S)-Alpha-1,4-Glca-Beta-1,3-Gal-Beta-1,3-Gal-Beta-1,4-Xylose  (lysosome)

30. N-acetylglucosamine-3-sulfatase, lysosomal (reversible)
   Proton + Heparan Sulfate, Degradation Product 18 + Sulfate → Water + Heparan Sulfate, Degradation Product 17  (lysosome)

31. N-acetylglucosamine-6-sulfatase, lysosomal (reversible)
   Proton + Heparan Sulfate, Degradation Product 1 + Sulfate → Water + Heparan Sulfate, Free Chain  (lysosome)
   Genes: Gns

32. N-acetylglucosamine-6-sulfatase, lysosomal (reversible)
   Proton + Heparan Sulfate, Degradation Product 6 + Sulfate → Water + Heparan Sulfate, Degradation Product 5  (lysosome)
   Genes: Gns

33. N-acetylglucosamine-6-sulfatase, lysosomal (reversible)
   Proton + Heparan Sulfate, Degradation Product 12 + Sulfate → Water + Heparan Sulfate, Degradation Product 11  (lysosome)
   Genes: Gns

Subsystem: Heparan sulfate degradation